Eicosanoid metabolism in Homo sapiens
Subsystem of blankName (saracardoso/Metabolic_Models), a genome-scale metabolic model of Homo sapiens. It holds 30 reactions and 32 genes.

reaction | equation | compartment | EC | gene rule | PMID
MAR08545 | arachidonate + O2 => 12(R)-HPETE | cytosol | 1.13.11.- | ALOX12B | -
MAR08546 | (13E)-11alpha-hydroxy-9,15-dioxoprost-13-enoate + H+ + NADPH <=> NADP+ + prostaglandin E1 | cytosol | - | DHRS4 or CBR1 or CBR3 | -
MAR08547 | H2O + leukotriene C4 <=> glycine + leukotriene F4 | cytosol | - | - | -
MAR08552 | H2O + LTD4 <=> glycine + leukotriene E4 | cytosol | - | - | -
MAR08549 | H2O + leukotriene F4 => glutamate + leukotriene E4 | cytosol | - | - | - Closed in the default model.
MAR08550 | GSH + leukotriene A4 => leukotriene C4 | endoplasmic reticulum | 4.4.1.20 | LTC4S | -
MAR08548 | H2O + leukotriene C4 <=> glutamate + LTD4 | endoplasmic reticulum | 2.3.2.2 | GGT5 or GGT1 or GGTLC2 or GGT7 or GGT2P or GGTLC1 or GGT6 | -
MAR08554 | arachidonate + H+ + NADPH + O2 => 12-hydroxy-arachidonate + H2O + NADP+ | endoplasmic reticulum | 1.14.14.1 | CYP2F1 | -
MAR08555 | arachidonate + H+ + NADPH + O2 => 18-hydroxy-arachidonate + H2O + NADP+ | endoplasmic reticulum | 1.14.14.1 | CYP4F8 | -
MAR08556 | arachidonate + H+ + NADPH + O2 => 10-HETE + H2O + NADP+ | endoplasmic reticulum | 1.14.14.1 | CYP4F12 | -
MAR08557 | arachidonate + H+ + NADPH + 2 O2 => H2O + NADP+ + prostaglandin H2 | cytosol | 1.14.99.1 | PTGS2 or PTGS1 | - Closed in the default model.
MAR08558 | arachidonate + H+ + NADPH + 2 O2 => H2O + NADP+ + prostaglandin H2 | endoplasmic reticulum | 1.14.99.1 | PTGS2 or PTGS1 | - Closed in the default model.
MAR08559 | prostaglandin D2 => prostaglandin H2 | endoplasmic reticulum | 5.3.99.2 | PTGDS or HPGDS | - Closed in the default model.
MAR08560 | prostaglandin E2 => prostaglandin H2 | endoplasmic reticulum | 5.3.99.3 | PTGES3 or PTGES2 or PTGES | - Closed in the default model.
MAR08561 | 20-OH-LTB4 + O2 => 20-COOH-LTB4 + H+ + H2O | endoplasmic reticulum | - | - | - Closed in the default model.
MAR01575: Cytochrome P450 Leukotriene B4 | 20-OH-LTB4 + NADPH + 1.5 O2 => 20-COOH-LTB4 + 2 H2O + NADP+ | endoplasmic reticulum | - | - | 11160764, 2172735, 3001504 Closed in the default model.
MAR03016: RE2078M | prostaglandin E2 => H2O + prostaglandin A2 | mitochondria | - | - | 10200320, 234423 Closed in the default model.
MAR03801: Long-Chain-Fatty-Acid- Coenzyme A Ligase | 6,7-dihydro-5-oxo-12-epi-LTB4 + ATP + CoA <=> 5-oxo-12(R)-hydroxy-eicosa-(8E,10E,14Z)-trienoyl-CoA + AMP + PPi | mitochondria | 6.2.1.3 | ACSL4 or ACSL3 or ACSL1 or ACSL6 or ACSL5 | 9784915
MAR03803: Long-Chain-Fatty-Acid- Coenzyme A Ligase | 6,7-dihydro-5-oxo-12-epi-LTB4 + ATP + CoA <=> 5-oxo-12(R)-hydroxy-eicosa-(8E,10E,14Z)-trienoyl-CoA + AMP + PPi | endoplasmic reticulum | 6.2.1.3 | ACSL4 or ACSL3 or SLC27A2 or ACSL1 or ACSL6 or ACSL5 | 9784915
MAR03805: Long-Chain-Fatty-Acid- Coenzyme A Ligase | 6,7-dihydro-5-oxo-12-epi-LTB4 + ATP + CoA <=> 5-oxo-12(R)-hydroxy-eicosa-(8E,10E,14Z)-trienoyl-CoA + AMP + PPi | peroxisome | 6.2.1.3 | ACSL4 or ACSL3 or SLC27A2 or ACSL1 or ACSL6 or ACSL5 | 9784915
MAR03836: RE3421R | prostaglandin J2 => delta-12-prostaglandin J2 | endoplasmic reticulum | - | - | 11786541, 8521498 Closed in the default model.
MAR03840: Leukotriene-B4 20-Monooxygenase | 10,11-dihydro-12-epi-LTB4 + H+ + NADPH + O2 => 20-OH-10,11-dihydro-LTB4 + H2O + NADP+ | cytosol | 1.14.13.30 | - | 8244977, 9862787 Closed in the default model.
MAR03842: Leukotriene-B4 20-Monooxygenase | H+ + NADPH + O2 + 10,11-dihydro-12-epi-LTB4 => 20-OH-10,11-dihydro-LTB4 + H2O + NADP+ | endoplasmic reticulum | 1.14.13.30 | CYP4F22 or CYP4F2 or CYP4F3 | 8244977, 9862787
MAR03846: Long-Chain-Fatty-Acid- Coenzyme A Ligase | 10,11-dihydro-12-epi-LTB4 + ATP + CoA <=> 10,11-dihydro-LTB4-CoA + AMP + PPi | mitochondria | 6.2.1.3 | ACSL4 or ACSL3 or ACSL1 or ACSL6 or ACSL5 | 9784915
MAR03872: Long-Chain-Fatty-Acid- Coenzyme A Ligase | ATP + CoA + 10,11-dihydro-12-epi-LTB4 <=> 10,11-dihydro-LTB4-CoA + AMP + PPi | endoplasmic reticulum | 6.2.1.3 | ACSL4 or ACSL3 or SLC27A2 or ACSL1 or ACSL6 or ACSL5 | 9784915
MAR03874: Long-Chain-Fatty-Acid- Coenzyme A Ligase | 10,11-dihydro-12-epi-LTB4 + ATP + CoA <=> 10,11-dihydro-LTB4-CoA + AMP + PPi | peroxisome | 6.2.1.3 | ACSL4 or ACSL3 or SLC27A2 or ACSL1 or ACSL6 or ACSL5 | 9784915
MAR03880: RE3452C | 3 arachidonate + 5 H+ + 5 O2- => 3 12-peroxy-(5Z,8Z,10E,14Z)-eicosatetraenoate + 4 H2O | cytosol | - | - | 2123555
MAR03898: RE3490C | 15(S)-HPETE => 15(S)-HEPE + H2O | cytosol | 3.1.2.2 | - | 11034610 Closed in the default model.
MAR09934: Formation of 15-Keto-Prostaglandin F2A | NAD+ + prostaglandin F2alpha <=> H+ + NADH + 15-Keto-Prostaglandin F2A | cytosol | 1.1.1.141, 1.1.1.196 | HPGD | 21962087
MAR10406: Formation of Thromboxane B2 | H2O + thromboxane A2 <=> thromboxane B2 | cytosol | - | - | 21962087